Cardiolipin Biosynthesis CL(18:1(9Z)/18:2(9Z,12Z)/20:2(11Z,14Z)/20:5(5Z,8Z,11Z,14Z,17Z)) (SMP0292311)

Organism: Mus musculus
Category: Metabolite Pathway / Metabolic

Description
Cardiolipin (CL) is an important component of the inner mitochondrial membrane where it constitutes about 20% of the total lipid composition. It is essential for the optimal function of numerous enzymes that are involved in mitochondrial energy metabolism (Wikipedia). Cardiolipin biosynthesis occurs mainly in the mitochondria, but there also exists an alternative synthesis route for CDP-diacylglycerol that takes place in the endoplasmic reticulum. This second route may supplement this pathway. All membrane-localized enzymes are coloured dark green in the image. First, dihydroxyacetone phosphate (or glycerone phosphate) from glycolysis is used by the cytosolic enzyme glycerol-3-phosphate dehydrogenase [NAD(+)] to synthesize sn-glycerol 3-phosphate. Second, the mitochondrial outer membrane enzyme glycerol-3-phosphate acyltransferase esterifies an acyl-group to the sn-1 position of sn-glycerol 3-phosphate to form 1-acyl-sn-glycerol 3-phosphate (lysophosphatidic acid or LPA). Third, the enzyme 1-acyl-sn-glycerol-3-phosphate acyltransferase converts LPA into phosphatidic acid (PA or 1,2-diacyl-sn-glycerol 3-phosphate) by esterifying an acyl-group to the sn-2 position of the glycerol backbone. PA is then transferred to the inner mitochondrial membrane to continue cardiolipin synthesis. Fourth, magnesium-dependent phosphatidate cytidylyltransferase catalyzes the conversion of PA into CDP-diacylglycerol. Fifth, CDP-diacylglycerol--glycerol-3-phosphate 3-phosphatidyltransferase synthesizes phosphatidylglycerophosphate (PGP). Sixth, phosphatidylglycerophosphatase and protein-tyrosine phosphatase dephosphorylates PGP to form phosphatidylglycerol (PG). Last, cardiolipin synthase catalyzes the synthesis of cardiolipin by transferring a phosphatidyl group from a second CDP-diacylglycerol to PG. It requires a divalent metal cation cofactor.

Proteins
Glycerol-3-phosphate dehydrogenase [NAD(+)], cytoplasmic (Gpd1, P13707); Glycerol-3-phosphate dehydrogenase [NAD(+)], cytoplasmic (Gpd1, Q5DTS5); 1-Acyl-sn-glycerol-3-phosphate acyltransferase epsilon (Agpat5, Q9D1E8); 1-acyl-sn-glycerol-3-phosphate acyltransferase epsilon (Agpat5, Q8CGN6); Phosphatidate cytidylyltransferase 2 (Cds2, Q99L43); Phosphatidate cytidylyltransferase 2 (Cds2, Q6NSU1); CDP-diacylglycerol--glycerol-3-phosphate 3-phosphatidyltransferase, mitochondrial (Pgs1, Q8BHF7); CDP-diacylglycerol--glycerol-3-phosphate 3-phosphatidyltransferase, mitochondrial (Pgs1, Q8R4R7); Phosphatidylglycerophosphatase and protein-tyrosine phosphatase 1 (Ptpmt1, Q66GT5); Phosphatidylglycerophosphatase and protein-tyrosine phosphatase 1 (Ptpmt1, Q9D622); Glycerol-3-phosphate acyltransferase; Cardiolipin synthase

Genes in the diagram
Gpam, Crls1

Metabolites
CDP-DG(18:1(9Z)/18:2(9Z,12Z)); Coenzyme A; Cytidine monophosphate; Cytidine triphosphate; Dihydroxyacetone phosphate; Glycerol 3-phosphate; Hydrogen Ion; Linoleoyl-CoA; LysoPA(18:1(9Z)/0:0); NAD; NADH; Oleoyl-CoA; PA(18:1(9Z)/18:2(9Z,12Z)); PG(16:0/16:0); PGP(18:1(9Z)/18:2(9Z,12Z)); Phosphate; Pyrophosphate; Water

Reactions among these elements
1. Dihydroxyacetone phosphate + NADH => Glycerol 3-phosphate + NAD; catalyst: Glycerol-3-phosphate dehydrogenase [NAD(+)], cytoplasmic (Gpd1)
2. Oleoyl-CoA + Glycerol 3-phosphate => Coenzyme A + LysoPA(18:1(9Z)/0:0); catalyst: Glycerol-3-phosphate acyltransferase (Gpam), glycerol-3-phosphate acyltransferase
3. LysoPA(18:1(9Z)/0:0) + Linoleoyl-CoA => PA(18:1(9Z)/18:2(9Z,12Z)) + Coenzyme A; catalyst: 1-Acyl-sn-glycerol-3-phosphate acyltransferase epsilon (Agpat5)
4. Cytidine triphosphate + PA(18:1(9Z)/18:2(9Z,12Z)) => Pyrophosphate + CDP-DG(18:1(9Z)/18:2(9Z,12Z)); catalyst: Phosphatidate cytidylyltransferase 2 (Cds2)
5. CDP-DG(18:1(9Z)/18:2(9Z,12Z)) + Glycerol 3-phosphate => PGP(18:1(9Z)/18:2(9Z,12Z)) + Cytidine monophosphate; catalyst: CDP-diacylglycerol--glycerol-3-phosphate 3-phosphatidyltransferase, mitochondrial (Pgs1)

References
PMID 3027100, PMID 3755721, PMID 3015943, PMID 1721057, PMID 16682971, PMID 16141072